L-tryptophan degradation IV (via indole-3-lactate) in Faecalibacterium taiwanense
Subsystem of faecalibacterium_taiwanense (brovolia/bacmodel), a genome-scale metabolic model of Faecalibacterium taiwanense. It holds 16 reactions and 4 genes.

reaction | equation | compartment | EC | gene rule | PMID
L-Aspartate:2-oxoglutarate aminotransferase | 2-Oxoglutarate + L-Aspartate ⇌ L-Glutamate + Oxaloacetate | cytosol | 2.6.1.1, 2.6.1.57, 2.6.1.27 | scaffold1_size448814_217 or scaffold3_size318724_99 or scaffold4_size319973_3 | -
L-Tryptophan:2-oxoglutarate aminotransferase | 2-Oxoglutarate + L-Tryptophan ⇌ L-Glutamate + Indolepyruvate | cytosol | 2.6.1.1, 2.6.1.57, 2.6.1.27 | scaffold1_size448814_217 or scaffold3_size318724_99 or scaffold4_size319973_3 | -
L-Phenylalanine:2-oxoglutarate aminotransferase | 2-Oxoglutarate + L-Phenylalanine ⇌ L-Glutamate + Phenylpyruvate | cytosol | 2.6.1.1, 2.6.1.57, 2.6.1.27 | scaffold1_size448814_217 or scaffold3_size318724_99 or scaffold4_size319973_3 | -
L-Tyrosine:2-oxoglutarate aminotransferase | 2-Oxoglutarate + L-Tyrosine ⇌ L-Glutamate + p-hydroxyphenylpyruvate | cytosol | 2.6.1.1, 2.6.1.57, 2.6.1.27 | scaffold1_size448814_217 or scaffold3_size318724_99 or scaffold4_size319973_3 | -
L-Cysteine:2-oxoglutarate aminotransferase | 2-Oxoglutarate + L-Cysteine ⇌ L-Glutamate + Mercaptopyruvate | cytosol | 2.6.1.1, 2.6.1.57, 2.6.1.27 | scaffold1_size448814_217 or scaffold3_size318724_99 or scaffold4_size319973_3 | -
L-Cysteate:2-oxoglutarate aminotransferase | 2-Oxoglutarate + L-Cysteate ⇌ L-Glutamate + 3-Sulfopyruvate | cytosol | 2.6.1.1, 2.6.1.57, 2.6.1.27 | scaffold1_size448814_217 or scaffold3_size318724_99 or scaffold4_size319973_3 | -
3-Sulfino-L-alanine:2-oxoglutarate aminotransferase | 2-Oxoglutarate + 3-Sulfinoalanine ⇌ L-Glutamate + 3-Sulfinopyruvate | cytosol | 2.6.1.1, 2.6.1.57, 2.6.1.27 | scaffold1_size448814_217 or scaffold3_size318724_99 or scaffold4_size319973_3 | -
5-Hydroxy-L-tryptophan:2-oxoglutarate aminotransferase | 2-Oxoglutarate + 5-Hydroxy-L-tryptophan ⇌ L-Glutamate + 5-Hydroxyindolepyruvate | cytosol | 2.6.1.1, 2.6.1.57, 2.6.1.27 | scaffold1_size448814_217 or scaffold3_size318724_99 or scaffold4_size319973_3 | -
L-erythro-4-Hydroxyglutamate:2-oxoglutarate aminotransferase | 2-Oxoglutarate + (2S,4R)-2-amino-4-hydroxypentanedioate ⇌ L-Glutamate + (2R)-2-hydroxy-4-oxopentanedioate | cytosol | 2.6.1.1, 2.6.1.57, 2.6.1.27 | scaffold1_size448814_217 or scaffold3_size318724_99 or scaffold4_size319973_3 | -
4-hydroxyphenyllactate:NAD+ oxidoreductase | NAD + HPL ⇌ H+ + NADH + p-hydroxyphenylpyruvate | cytosol | 1.1.1.110 | scaffold6_size222276_144 | -
(R)-3-(4-hydroxyphenyl)lactate:NAD+ 2-oxidoreductase | NAD + (R)-3-(4-Hydroxyphenyl)lactate ⇌ H+ + NADH + p-hydroxyphenylpyruvate | cytosol | 1.1.1.110 | scaffold6_size222276_144 | -
4-Hydroxyphenyllactate:NADP+ oxidoreductase | NADP + HPL ⇌ H+ + NADPH + p-hydroxyphenylpyruvate | cytosol | 1.1.1.110 | scaffold6_size222276_144 | -
(R)-3-(4-hydroxyphenyl)lactate:NADP+ 2-oxidoreductase | NADP + (R)-3-(4-Hydroxyphenyl)lactate ⇌ H+ + NADPH + p-hydroxyphenylpyruvate | cytosol | 1.1.1.110 | scaffold6_size222276_144 | -
Phenyllactate:NAD+ oxidoreductase | NAD + PLCT ⇌ H+ + NADH + Phenylpyruvate | cytosol | 1.1.1.110 | scaffold6_size222276_144 | -
Phenyllactate:NADP+ oxidoreductase | NADP + PLCT ⇌ H+ + NADPH + Phenylpyruvate | cytosol | 1.1.1.110 | scaffold6_size222276_144 | -
Indolelactate:NAD+ oxidoreductase | NAD + Indolelactate ⇌ H+ + NADH + Indolepyruvate | cytosol | 1.1.1.110 | scaffold6_size222276_144 | -

Genes: scaffold1_size448814_217, scaffold3_size318724_99, scaffold4_size319973_3, scaffold6_size222276_144